Pyrimidine synthesis in Escherichia coli EPECa12
Subsystem of AGORA2 Escherichia coli EPECa12, a genome-scale metabolic model of Escherichia coli EPECa12, version 2.01. It holds 23 reactions and 22 genes.

- 2 ATP + L-glutamine + H2O + Bicarbonate → 2 ADP + Carbamoyl phosphate + L-glutamate + 2 H+ + phosphate in the cytosol. Carbamoyl-Phosphate Synthase (Glutamine-Hydrolysing) (EC 6.3.5.5), encoded by 670896.3.18_4.peg or 670896.3.19_1.peg.
- L-aspartate + Carbamoyl phosphate → N-Carbamoyl-L-aspartate + H+ + phosphate in the cytosol. aspartate carbamoyltransferase (EC 2.1.3.2), encoded by 670896.3.4889_5.peg.
- (S)-dihydroorotate + H2O ⇌ N-Carbamoyl-L-aspartate + H+ in the cytosol. Dihydroorotase (EC 3.5.2.3), encoded by 670896.3.1153_6.peg.
- ATP + L-glutamine + H2O + UTP → ADP + CTP + L-glutamate + 2 H+ + phosphate in the cytosol. CTP Synthase (Glutamine) (EC 6.3.4.2), encoded by 670896.3.3135_19.peg.
- (S)-dihydroorotate + Ubiquinone-8 → Orotate + Ubiquinol-8 in the cytosol. dihydoorotic acid dehydrogenase (quinone8) (EC 1.3.5.2), encoded by 670896.3.920_12.peg.
- Orotate + 5-Phospho-alpha-D-ribose 1-diphosphate → Orotidine 5-phosphate + Diphosphate in the cytosol. Orotidine-5-phosphate pyrophosphate phosphoribosyltransferase (EC 2.4.2.10), encoded by 670896.3.4173_13.peg.
- H+ + Orotidine 5-phosphate → CO2 + UMP in the cytosol. Orotidine-5-Phosphate Decarboxylase (EC 4.1.1.23), encoded by 670896.3.1509_14.peg.
- (S)-dihydroorotate + Menaquinone 8 → Menaquinol 8 + Orotate in the cytosol. dihydroorotic acid (menaquinone-8) (EC 1.3.5.2), encoded by 670896.3.920_12.peg.
- ATP + Uridine → ADP + H+ + UMP in the cytosol. Uridine Kinase (ATP:Uridine) (EC 2.7.1.213, 2.7.1.48), encoded by BD53_RS12820 or WP_001295424.1 or (BD53_RS09265 or WP_000808376.1).
- Cytidine + dCTP → CMP + dCDP + H+ in the cytosol. cytidine kinase (dCTP:Cytidine) (EC 2.7.1.48), encoded by BD53_RS12820 or (WP_000808376.1 or BD53_RS09265).
- Cytidine + dUTP → CMP + dUDP + H+ in the cytosol. cytidine kinase (dUTP:Cytidine) (EC 2.7.1.48), encoded by BD53_RS12820 or (BD53_RS09265 or WP_000808376.1).
- Cytidine + dATP → CMP + dADP + H+ in the cytosol. cytidine kinase (dATP:Cytidine) (EC 2.7.1.48), encoded by BD53_RS12820 or (BD53_RS09265 or WP_000808376.1).
- Cytidine + dGTP → CMP + dGDP + H+ in the cytosol. cytidine kinase (dGTP:Cytidine) (EC 2.7.1.48), encoded by BD53_RS12820 or (BD53_RS09265 or WP_000808376.1).
- Cytidine + dTTP → CMP + dTDP + H+ in the cytosol. cytidine kinase (dTTP:Cytidine) (EC 2.7.1.48), encoded by BD53_RS12820 or (WP_000808376.1 or BD53_RS09265).
- GTP + Uridine → GDP + H+ + UMP in the cytosol. uridine kinase (GTP:Uridine) (EC 2.7.1.48), encoded by BD53_RS12820 or WP_001295424.1 or (WP_000808376.1 or BD53_RS09265).
- ITP(3-) + Uridine → H+ + IDP(3-) + UMP in the cytosol. uridine kinase (ITP:Uridine) (EC 2.7.1.48), encoded by BD53_RS12820 or WP_001295424.1 or (BD53_RS09265 or WP_000808376.1).
- Uridine + UTP → H+ + UDP + UMP in the cytosol. uridine kinase (UTP:Uridine) (EC 2.7.1.48), encoded by BD53_RS12820 or (BD53_RS09265 or WP_000808376.1).
- dCTP + Uridine → dCDP + H+ + UMP in the cytosol. uridine kinase (dCTP:Uridine) (EC 2.7.1.48), encoded by BD53_RS12820 or (BD53_RS09265 or WP_000808376.1).
- dUTP + Uridine → dUDP + H+ + UMP in the cytosol. uridine kinase (dUTP:Uridine) (EC 2.7.1.48), encoded by BD53_RS12820 or (BD53_RS09265 or WP_000808376.1).
- dATP + Uridine → dADP + H+ + UMP in the cytosol. uridine kinase (dATP:Uridine) (EC 2.7.1.48), encoded by BD53_RS12820 or (BD53_RS09265 or WP_000808376.1).
- dGTP + Uridine → dGDP + H+ + UMP in the cytosol. uridine kinase (dGTP:Uridine) (EC 2.7.1.48), encoded by BD53_RS12820 or (BD53_RS09265 or WP_000808376.1).
- dTTP + Uridine → dTDP + H+ + UMP in the cytosol. uridine kinase (dTTP:Uridine) (EC 2.7.1.48), encoded by BD53_RS12820 or (WP_000808376.1 or BD53_RS09265).
- alpha-D-Ribose 5-phosphate + uracil ⇌ H2O + Pseudouridine 5-phosphate in the cytosol. yUMP synthetase (EC 4.2.1.70), encoded by (BD53_RS11590 and BD53_RS07085) or (BD53_RS16665 and (WP_000079100.1 or BD53_RS10340) and BD53_RS17410 and (BD53_RS17955 or WP_000846343.1) and BD53_RS22970 and BD53_RS12270).

Genes: 670896.3.4889_5.peg, 670896.3.18_4.peg, 670896.3.19_1.peg, 670896.3.3135_19.peg, 670896.3.920_12.peg, 670896.3.1153_6.peg, 670896.3.1509_14.peg, 670896.3.4173_13.peg, BD53_RS12820, WP_001295424.1, BD53_RS09265, WP_000808376.1, BD53_RS11590, BD53_RS07085, BD53_RS16665, WP_000079100.1, BD53_RS10340, BD53_RS17410, BD53_RS17955, WP_000846343.1, BD53_RS22970, BD53_RS12270